One subsystem of AGORA2 Salmonella enterica subsp enterica serovar Montevideo str 609460, a genome-scale metabolic model of Salmonella enterica subsp enterica serovar Montevideo str 609460, version 2.01: 23 reactions and 21 genes.

- 2 ATP + L-glutamine + Water + Bicarbonate => 2 ADP + Carbamoyl phosphate + L-glutamate + 2 proton + hydrogenphosphate in the cytosol. Carbamoyl-Phosphate Synthase (Glutamine-Hydrolysing) (EC 6.3.5.5), encoded by 859198.4.4160_4.peg or 859198.4.4161_1.peg.
- L-aspartate + Carbamoyl phosphate => N-Carbamoyl-L-aspartate + proton + hydrogenphosphate in the cytosol. aspartate carbamoyltransferase (EC 2.1.3.2), encoded by 859198.4.3564_5.peg.
- (S)-dihydroorotate + Water <=> N-Carbamoyl-L-aspartate + proton in the cytosol. Dihydroorotase (EC 3.5.2.3), encoded by 859198.4.2063_6.peg.
- ATP + L-glutamine + Water + UTP => ADP + CTP + L-glutamate + 2 proton + hydrogenphosphate in the cytosol. CTP Synthase (Glutamine) (EC 6.3.4.2), encoded by 859198.4.224_19.peg.
- (S)-dihydroorotate + Ubiquinone-8 => Orotate + Ubiquinol-8 in the cytosol. dihydoorotic acid dehydrogenase (quinone8) (EC 1.3.5.2), encoded by 859198.4.2398_12.peg.
- Orotate + 5-Phospho-alpha-D-ribose 1-diphosphate => Orotidine 5-phosphate + Diphosphate in the cytosol. Orotidine-5-phosphate pyrophosphate phosphoribosyltransferase (EC 2.4.2.10), encoded by 859198.4.4400_13.peg.
- proton + Orotidine 5-phosphate => Carbon dioxide + UMP in the cytosol. Orotidine-5-Phosphate Decarboxylase (EC 4.1.1.23), encoded by 859198.4.449_14.peg.
- (S)-dihydroorotate + Menaquinone 8 => Menaquinol 8 + Orotate in the cytosol. dihydroorotic acid (menaquinone-8) (EC 1.3.5.2), encoded by 859198.4.2398_12.peg.
- ATP + Uridine => ADP + proton + UMP in the cytosol. Uridine Kinase (ATP:Uridine) (EC 2.7.1.213, 2.7.1.48), encoded by SEEM460_RS24975 or WP_000132082.1 or (WP_000806776.1 or SEEM460_RS24570).
- Cytidine + dCTP => CMP + dCDP + proton in the cytosol. cytidine kinase (dCTP:Cytidine) (EC 2.7.1.48), encoded by SEEM460_RS24975 or (SEEM460_RS24570 or WP_000806776.1).
- Cytidine + dUTP => CMP + dUDP + proton in the cytosol. cytidine kinase (dUTP:Cytidine) (EC 2.7.1.48), encoded by SEEM460_RS24975 or (SEEM460_RS24570 or WP_000806776.1).
- Cytidine + dATP => CMP + dADP + proton in the cytosol. cytidine kinase (dATP:Cytidine) (EC 2.7.1.48), encoded by SEEM460_RS24975 or (WP_000806776.1 or SEEM460_RS24570).
- Cytidine + dGTP => CMP + dGDP + proton in the cytosol. cytidine kinase (dGTP:Cytidine) (EC 2.7.1.48), encoded by SEEM460_RS24975 or (SEEM460_RS24570 or WP_000806776.1).
- Cytidine + dTTP => CMP + dTDP + proton in the cytosol. cytidine kinase (dTTP:Cytidine) (EC 2.7.1.48), encoded by SEEM460_RS24975 or (SEEM460_RS24570 or WP_000806776.1).
- GTP + Uridine => GDP + proton + UMP in the cytosol. uridine kinase (GTP:Uridine) (EC 2.7.1.48), encoded by SEEM460_RS24975 or WP_000132082.1 or (SEEM460_RS24570 or WP_000806776.1).
- ITP(3-) + Uridine => proton + IDP(3-) + UMP in the cytosol. uridine kinase (ITP:Uridine) (EC 2.7.1.48), encoded by SEEM460_RS24975 or WP_000132082.1 or (SEEM460_RS24570 or WP_000806776.1).
- Uridine + UTP => proton + UDP + UMP in the cytosol. uridine kinase (UTP:Uridine) (EC 2.7.1.48), encoded by SEEM460_RS24975 or (WP_000806776.1 or SEEM460_RS24570).
- dCTP + Uridine => dCDP + proton + UMP in the cytosol. uridine kinase (dCTP:Uridine) (EC 2.7.1.48), encoded by SEEM460_RS24975 or (WP_000806776.1 or SEEM460_RS24570).
- dUTP + Uridine => dUDP + proton + UMP in the cytosol. uridine kinase (dUTP:Uridine) (EC 2.7.1.48), encoded by SEEM460_RS24975 or (WP_000806776.1 or SEEM460_RS24570).
- dATP + Uridine => dADP + proton + UMP in the cytosol. uridine kinase (dATP:Uridine) (EC 2.7.1.48), encoded by SEEM460_RS24975 or (WP_000806776.1 or SEEM460_RS24570).
- dGTP + Uridine => dGDP + proton + UMP in the cytosol. uridine kinase (dGTP:Uridine) (EC 2.7.1.48), encoded by SEEM460_RS24975 or (SEEM460_RS24570 or WP_000806776.1).
- dTTP + Uridine => dTDP + proton + UMP in the cytosol. uridine kinase (dTTP:Uridine) (EC 2.7.1.48), encoded by SEEM460_RS24975 or (SEEM460_RS24570 or WP_000806776.1).
- alpha-D-Ribose 5-phosphate + uracil <=> Water + Pseudouridine 5-phosphate in the cytosol. yUMP synthetase (EC 4.2.1.70), encoded by (SEEM460_RS26650 and SEEM460_RS27685) or (SEEM460_RS30865 and SEEM460_RS43335 and (WP_000079130.1 or SEEM460_RS34085) and SEEM460_RS25675 and SEEM460_RS25285 and SEEM460_RS23735).

Genes: 859198.4.3564_5.peg, 859198.4.4160_4.peg, 859198.4.4161_1.peg, 859198.4.224_19.peg, 859198.4.2398_12.peg, 859198.4.2063_6.peg, 859198.4.449_14.peg, 859198.4.4400_13.peg, SEEM460_RS24975, WP_000132082.1, WP_000806776.1, SEEM460_RS24570, SEEM460_RS26650, SEEM460_RS27685, SEEM460_RS30865, SEEM460_RS43335, WP_000079130.1, SEEM460_RS34085, SEEM460_RS25675, SEEM460_RS25285, SEEM460_RS23735

Subsystem: Pyrimidine synthesis